Cholesterol metabolism in Sarcina nov ERR2221381
Subsystem of AGORA2 Sarcina nov ERR2221381, a genome-scale metabolic model of Sarcina nov ERR2221381, version 2.01. It holds 4 reactions and 5 genes.

reaction | equation | compartment | EC | gene rule | PMID
Dimethylallyltranstransferase | Dimethylallyl diphosphate + Isopentenyl diphosphate → Geranyl diphosphate + Diphosphate | cytosol | 2.5.1.1 | unknown genes and ERR2221381.contigs.RAST.CDS.617 and unknown gene | -
Geranyltranstransferase | Geranyl diphosphate + Isopentenyl diphosphate → Farnesyl diphosphate + Diphosphate | cytosol | 2.5.1.10 | unknown genes and ERR2221381.contigs.RAST.CDS.617 | -
Farnesyltranstransferase | Farnesyl diphosphate + Isopentenyl diphosphate → 2-trans,6-trans,10-trans-geranylgeranyl diphosphate(3-) + Diphosphate | cytosol | 2.5.1.29 | ERR2221381.contigs.RAST.CDS.529 or ERR2221381.contigs.RAST.CDS.528 | -
Farnesyltranstransferase (Trans, Trans, Cis-Geranylgeranyl Diphosphate-Generating) | Farnesyl diphosphate + Isopentenyl diphosphate → Diphosphate + trans,trans,cis-Geranylgeranyl diphosphate | cytosol | 2.5.1.- | ERR2221381.contigs.RAST.CDS.1803 or ERR2221381.contigs.RAST.CDS.2338 | -